Pathway: Metabolic pathways - Staphylococcus nepalensis (part 1 of 6)
KEGG pathway snl01100
Organism: Staphylococcus nepalensis (Prokaryotes > Bacteria > Bacilli > Staphylococcus)
The steps and any description are KEGG's general ones. This genome's genes are matched to them by orthology.
Class: Pathway map

[Fatty acid biosynthesis, elongation (module M00083, complete in this genome)]
1) Acetyl-[acyl-carrier protein] + Malonyl-[acyl-carrier protein] <=> Acetoacetyl-[acp]. Acetyl-[acyl-carrier protein] + Malonyl-[acyl-carrier protein] <=> Acetoacetyl-[acp] + CO2 + Acyl-carrier protein (R04355, EC 2.3.1.179). Catalysed by 3-oxoacyl-[acyl-carrier-protein] synthase II: BJD96_09940.
2) Acetoacetyl-[acp] <=> (3R)-3-Hydroxybutanoyl-[acyl-carrier protein]. (3R)-3-Hydroxybutanoyl-[acyl-carrier protein] + NADP+ <=> Acetoacetyl-[acp] + NADPH + H+ (R04533, EC 1.1.1.100). Catalysed by 3-oxoacyl-[acyl-carrier protein] reductase: BJD96_08250, BJD96_08470, BJD96_08520.
3) (3R)-3-Hydroxybutanoyl-[acyl-carrier protein] <=> But-2-enoyl-[acyl-carrier protein]. (3R)-3-Hydroxybutanoyl-[acyl-carrier protein] <=> But-2-enoyl-[acyl-carrier protein] + H2O (R04428, EC 4.2.1.59). Catalysed by 3-hydroxyacyl-[acyl-carrier-protein] dehydratase: BJD96_04305.
4) But-2-enoyl-[acyl-carrier protein] <=> Butyryl-[acp]. Butyryl-[acp] + NAD+ <=> But-2-enoyl-[acyl-carrier protein] + NADH + H+ (R04429, EC 1.3.1.9). Catalysed by enoyl-[acyl-carrier protein] reductase I: BJD96_09830. Alternatively: Butyryl-[acp] + NADP+ <=> But-2-enoyl-[acyl-carrier protein] + NADPH + H+ (R04430, EC 1.3.1.10). Catalysed by enoyl-[acyl-carrier protein] reductase I: BJD96_09830.
5) Butyryl-[acp] + Malonyl-[acyl-carrier protein] <=> 3-Oxohexanoyl-[acp]. Butyryl-[acp] + Malonyl-[acyl-carrier protein] <=> 3-Oxohexanoyl-[acp] + CO2 + Acyl-carrier protein (R04952, EC 2.3.1.179). Catalysed by 3-oxoacyl-[acyl-carrier-protein] synthase II: BJD96_09940.
6) 3-Oxohexanoyl-[acp] <=> (3R)-3-Hydroxyhexanoyl-[acyl-carrier protein]. (3R)-3-Hydroxyhexanoyl-[acyl-carrier protein] + NADP+ <=> 3-Oxohexanoyl-[acp] + NADPH + H+ (R04953, EC 1.1.1.100). Catalysed by 3-oxoacyl-[acyl-carrier protein] reductase: BJD96_08250, BJD96_08470, BJD96_08520.
7) (3R)-3-Hydroxyhexanoyl-[acyl-carrier protein] <=> trans-Hex-2-enoyl-[acp]. (3R)-3-Hydroxyhexanoyl-[acyl-carrier protein] <=> trans-Hex-2-enoyl-[acp] + H2O (R04954, EC 4.2.1.59). Catalysed by 3-hydroxyacyl-[acyl-carrier-protein] dehydratase: BJD96_04305.
8) trans-Hex-2-enoyl-[acp] <=> Hexanoyl-[acp]. Hexanoyl-[acp] + NAD+ <=> trans-Hex-2-enoyl-[acp] + NADH + H+ (R04955, EC 1.3.1.9). Catalysed by enoyl-[acyl-carrier protein] reductase I: BJD96_09830. Alternatively: Hexanoyl-[acp] + NADP+ <=> trans-Hex-2-enoyl-[acp] + NADPH + H+ (R04956, EC 1.3.1.10). Catalysed by enoyl-[acyl-carrier protein] reductase I: BJD96_09830.
9) Hexanoyl-[acp] + Malonyl-[acyl-carrier protein] <=> 3-Oxooctanoyl-[acp]. Hexanoyl-[acp] + Malonyl-[acyl-carrier protein] <=> 3-Oxooctanoyl-[acp] + CO2 + Acyl-carrier protein (R04957, EC 2.3.1.179). Catalysed by 3-oxoacyl-[acyl-carrier-protein] synthase II: BJD96_09940.
10) 3-Oxooctanoyl-[acp] <=> (3R)-3-Hydroxyoctanoyl-[acyl-carrier protein]. (3R)-3-Hydroxyoctanoyl-[acyl-carrier protein] + NADP+ <=> 3-Oxooctanoyl-[acp] + NADPH + H+ (R04536, EC 1.1.1.100). Catalysed by 3-oxoacyl-[acyl-carrier protein] reductase: BJD96_08250, BJD96_08470, BJD96_08520.
11) (3R)-3-Hydroxyoctanoyl-[acyl-carrier protein] <=> trans-Oct-2-enoyl-[acp]. (3R)-3-Hydroxyoctanoyl-[acyl-carrier protein] <=> trans-Oct-2-enoyl-[acp] + H2O (R04537, EC 4.2.1.59). Catalysed by 3-hydroxyacyl-[acyl-carrier-protein] dehydratase: BJD96_04305.
12) trans-Oct-2-enoyl-[acp] <=> Octanoyl-[acp]. Octanoyl-[acp] + NAD+ <=> trans-Oct-2-enoyl-[acp] + NADH + H+ (R04958, EC 1.3.1.9). Catalysed by enoyl-[acyl-carrier protein] reductase I: BJD96_09830. Alternatively: Octanoyl-[acp] + NADP+ <=> trans-Oct-2-enoyl-[acp] + NADPH + H+ (R04959, EC 1.3.1.10). Catalysed by enoyl-[acyl-carrier protein] reductase I: BJD96_09830.
13) Octanoyl-[acp] + Malonyl-[acyl-carrier protein] <=> 3-Oxodecanoyl-[acp]. Octanoyl-[acp] + Malonyl-[acyl-carrier protein] <=> 3-Oxodecanoyl-[acp] + CO2 + Acyl-carrier protein (R04960, EC 2.3.1.179). Catalysed by 3-oxoacyl-[acyl-carrier-protein] synthase II: BJD96_09940.
14) 3-Oxodecanoyl-[acp] <=> (3R)-3-Hydroxydecanoyl-[acyl-carrier protein]. (3R)-3-Hydroxydecanoyl-[acyl-carrier protein] + NADP+ <=> 3-Oxodecanoyl-[acp] + NADPH (R04534, EC 1.1.1.100). Catalysed by 3-oxoacyl-[acyl-carrier protein] reductase: BJD96_08250, BJD96_08470, BJD96_08520.
15) (3R)-3-Hydroxydecanoyl-[acyl-carrier protein] <=> trans-Dec-2-enoyl-[acp]. (3R)-3-Hydroxydecanoyl-[acyl-carrier protein] <=> trans-Dec-2-enoyl-[acp] + H2O (R04535, EC 4.2.1.59). Catalysed by 3-hydroxyacyl-[acyl-carrier-protein] dehydratase: BJD96_04305.
16) trans-Dec-2-enoyl-[acp] <=> Decanoyl-[acp]. Decanoyl-[acp] + NAD+ <=> trans-Dec-2-enoyl-[acp] + NADH + H+ (R04961, EC 1.3.1.9). Catalysed by enoyl-[acyl-carrier protein] reductase I: BJD96_09830. Alternatively: Decanoyl-[acp] + NADP+ <=> trans-Dec-2-enoyl-[acp] + NADPH + H+ (R04962, EC 1.3.1.10). Catalysed by enoyl-[acyl-carrier protein] reductase I: BJD96_09830.
17) Decanoyl-[acp] + Malonyl-[acyl-carrier protein] <=> 3-Oxododecanoyl-[acp]. Decanoyl-[acp] + Malonyl-[acyl-carrier protein] <=> 3-Oxododecanoyl-[acp] + CO2 + Acyl-carrier protein (R04963, EC 2.3.1.179). Catalysed by 3-oxoacyl-[acyl-carrier-protein] synthase II: BJD96_09940.
18) 3-Oxododecanoyl-[acp] <=> (3R)-3-Hydroxydodecanoyl-[acyl-carrier protein]. (3R)-3-Hydroxydodecanoyl-[acyl-carrier protein] + NADP+ <=> 3-Oxododecanoyl-[acp] + NADPH + H+ (R04964, EC 1.1.1.100). Catalysed by 3-oxoacyl-[acyl-carrier protein] reductase: BJD96_08250, BJD96_08470, BJD96_08520.
19) (3R)-3-Hydroxydodecanoyl-[acyl-carrier protein] <=> trans-Dodec-2-enoyl-[acp]. (3R)-3-Hydroxydodecanoyl-[acyl-carrier protein] <=> trans-Dodec-2-enoyl-[acp] + H2O (R04965, EC 4.2.1.59). Catalysed by 3-hydroxyacyl-[acyl-carrier-protein] dehydratase: BJD96_04305.
20) trans-Dodec-2-enoyl-[acp] <=> Dodecanoyl-[acyl-carrier protein]. Dodecanoyl-[acyl-carrier protein] + NAD+ <=> trans-Dodec-2-enoyl-[acp] + NADH + H+ (R04724, EC 1.3.1.9). Catalysed by enoyl-[acyl-carrier protein] reductase I: BJD96_09830. Alternatively: Dodecanoyl-[acyl-carrier protein] + NADP+ <=> trans-Dodec-2-enoyl-[acp] + NADPH + H+ (R04725, EC 1.3.1.10). Catalysed by enoyl-[acyl-carrier protein] reductase I: BJD96_09830.
21) Dodecanoyl-[acyl-carrier protein] + Malonyl-[acyl-carrier protein] <=> 3-Oxotetradecanoyl-[acp]. Dodecanoyl-[acyl-carrier protein] + Malonyl-[acyl-carrier protein] <=> 3-Oxotetradecanoyl-[acp] + CO2 + Acyl-carrier protein (R04726, EC 2.3.1.179). Catalysed by 3-oxoacyl-[acyl-carrier-protein] synthase II: BJD96_09940.
22) 3-Oxotetradecanoyl-[acp] <=> (3R)-3-Hydroxytetradecanoyl-[acyl-carrier protein]. (3R)-3-Hydroxytetradecanoyl-[acyl-carrier protein] + NADP+ <=> 3-Oxotetradecanoyl-[acp] + NADPH + H+ (R04566, EC 1.1.1.100). Catalysed by 3-oxoacyl-[acyl-carrier protein] reductase: BJD96_08250, BJD96_08470, BJD96_08520.
23) (3R)-3-Hydroxytetradecanoyl-[acyl-carrier protein] <=> trans-Tetradec-2-enoyl-[acp]. (3R)-3-Hydroxytetradecanoyl-[acyl-carrier protein] <=> trans-Tetradec-2-enoyl-[acp] + H2O (R04568, EC 4.2.1.59). Catalysed by 3-hydroxyacyl-[acyl-carrier-protein] dehydratase: BJD96_04305.
24) trans-Tetradec-2-enoyl-[acp] <=> Tetradecanoyl-[acp]. Tetradecanoyl-[acp] + NAD+ <=> trans-Tetradec-2-enoyl-[acp] + NADH + H+ (R04966, EC 1.3.1.9). Catalysed by enoyl-[acyl-carrier protein] reductase I: BJD96_09830. Alternatively: Tetradecanoyl-[acp] + NADP+ <=> trans-Tetradec-2-enoyl-[acp] + NADPH + H+ (R04967, EC 1.3.1.10). Catalysed by enoyl-[acyl-carrier protein] reductase I: BJD96_09830.
25) Tetradecanoyl-[acp] + Malonyl-[acyl-carrier protein] <=> 3-Oxohexadecanoyl-[acp]. Tetradecanoyl-[acp] + Malonyl-[acyl-carrier protein] <=> 3-Oxohexadecanoyl-[acp] + CO2 + Acyl-carrier protein (R04968, EC 2.3.1.179). Catalysed by 3-oxoacyl-[acyl-carrier-protein] synthase II: BJD96_09940.
26) 3-Oxohexadecanoyl-[acp] <=> (3R)-3-Hydroxypalmitoyl-[acyl-carrier protein]. (3R)-3-Hydroxypalmitoyl-[acyl-carrier protein] + NADP+ <=> 3-Oxohexadecanoyl-[acp] + NADPH + H+ (R04543, EC 1.1.1.100). Catalysed by 3-oxoacyl-[acyl-carrier protein] reductase: BJD96_08250, BJD96_08470, BJD96_08520.
27) (3R)-3-Hydroxypalmitoyl-[acyl-carrier protein] <=> trans-Hexadec-2-enoyl-[acp]. (3R)-3-Hydroxypalmitoyl-[acyl-carrier protein] <=> trans-Hexadec-2-enoyl-[acp] + H2O (R04544, EC 4.2.1.59). Catalysed by 3-hydroxyacyl-[acyl-carrier-protein] dehydratase: BJD96_04305.
28) trans-Hexadec-2-enoyl-[acp] <=> Hexadecanoyl-[acp]. Hexadecanoyl-[acp] + NAD+ <=> trans-Hexadec-2-enoyl-[acp] + NADH + H+ (R04969, EC 1.3.1.9). Catalysed by enoyl-[acyl-carrier protein] reductase I: BJD96_09830. Alternatively: Hexadecanoyl-[acp] + NADP+ <=> trans-Hexadec-2-enoyl-[acp] + NADPH + H+ (R04970, EC 1.3.1.10). Catalysed by enoyl-[acyl-carrier protein] reductase I: BJD96_09830.

[Citrate cycle (TCA cycle, Krebs cycle) (module M00009, complete in this genome)]
1) Acetyl-CoA + Oxaloacetate <=> Citrate. Citrate + CoA <=> Acetyl-CoA + H2O + Oxaloacetate (R00351, EC 2.3.3.5). Catalysed by 2-methylcitrate synthase: BJD96_05915.
2) Citrate <=> Isocitrate. Citrate <=> cis-Aconitate + H2O (R01325, EC 4.2.1.3). Catalysed by aconitate hydratase A / 2-methylisocitrate dehydratase: BJD96_07605. Then: Isocitrate <=> cis-Aconitate + H2O (R01900, EC 4.2.1.3). Catalysed by aconitate hydratase A / 2-methylisocitrate dehydratase: BJD96_07605. Alternatively: Citrate <=> Isocitrate (R01324, EC 4.2.1.3). Catalysed by aconitate hydratase A / 2-methylisocitrate dehydratase: BJD96_07605.
3) Isocitrate <=> 2-Oxoglutarate. Isocitrate + NADP+ <=> Oxalosuccinate + NADPH + H+ (R01899, EC 1.1.1.42). Catalysed by isocitrate dehydrogenase: BJD96_05920. Then: Oxalosuccinate <=> 2-Oxoglutarate + CO2 (R00268, EC 1.1.1.42). Catalysed by isocitrate dehydrogenase: BJD96_05920. Alternatively: Isocitrate + NADP+ <=> 2-Oxoglutarate + CO2 + NADPH + H+ (R00267, EC 1.1.1.42). Catalysed by isocitrate dehydrogenase: BJD96_05920.
4) 2-Oxoglutarate + Enzyme N6-(lipoyl)lysine => [Dihydrolipoyllysine-residue succinyltransferase] S-succinyldihydrolipoyllysine. 2-Oxoglutarate + Thiamin diphosphate <=> 3-Carboxy-1-hydroxypropyl-ThPP + CO2 (R00621, EC 1.2.4.2). Catalysed by 2-oxoglutarate dehydrogenase E1 component: BJD96_07195. Then: 3-Carboxy-1-hydroxypropyl-ThPP + Enzyme N6-(lipoyl)lysine <=> [Dihydrolipoyllysine-residue succinyltransferase] S-succinyldihydrolipoyllysine + Thiamin diphosphate (R03316, EC 1.2.4.2). Catalysed by 2-oxoglutarate dehydrogenase E1 component: BJD96_07195. Alternatively: 2-Oxoglutarate + Enzyme N6-(lipoyl)lysine <=> [Dihydrolipoyllysine-residue succinyltransferase] S-succinyldihydrolipoyllysine + CO2 (R01700, EC 1.2.4.2). Catalysed by 2-oxoglutarate dehydrogenase E1 component: BJD96_07195.
5) [Dihydrolipoyllysine-residue succinyltransferase] S-succinyldihydrolipoyllysine => Succinyl-CoA + Enzyme N6-(dihydrolipoyl)lysine. Succinyl-CoA + Enzyme N6-(dihydrolipoyl)lysine <=> CoA + [Dihydrolipoyllysine-residue succinyltransferase] S-succinyldihydrolipoyllysine (R02570, EC 2.3.1.61). Catalysed by 2-oxoglutarate dehydrogenase E2 component (dihydrolipoamide succinyltransferase): BJD96_07200.
6) Enzyme N6-(dihydrolipoyl)lysine <=> Enzyme N6-(lipoyl)lysine. Enzyme N6-(dihydrolipoyl)lysine + NAD+ <=> Enzyme N6-(lipoyl)lysine + NADH + H+ (R07618, EC 1.8.1.4). Catalysed by dihydrolipoyl dehydrogenase: BJD96_06760, BJD96_09445.
- Alternative to steps 4-5: 2-Oxoglutarate <=> Succinyl-CoA. 2 Reduced ferredoxin + Succinyl-CoA + CO2 + 2 H+ <=> 2 Oxidized ferredoxin + 2-Oxoglutarate + CoA (R01197, EC 1.2.7.11, 1.2.7.3). Catalysed by 2-oxoglutarate/2-oxoacid ferredoxin oxidoreductase subunit alpha: BJD96_08205.
7) Succinyl-CoA <=> Succinate. ATP + Succinate + CoA <=> ADP + Orthophosphate + Succinyl-CoA (R00405, EC 6.2.1.5). Catalysed by succinyl-CoA synthetase alpha subunit: BJD96_08420; succinyl-CoA synthetase beta subunit: BJD96_08425.
8) Succinate <=> Fumarate. Quinone + Succinate <=> Hydroquinone + Fumarate (R02164, EC 1.3.5.1). Catalysed by succinate dehydrogenase flavoprotein subunit: BJD96_09230; succinate dehydrogenase iron-sulfur subunit: BJD96_09225; succinate dehydrogenase cytochrome b subunit: BJD96_09235.
9) Fumarate <=> (S)-Malate. (S)-Malate <=> Fumarate + H2O (R01082, EC 4.2.1.2). Catalysed by fumarate hydratase, class II: BJD96_05255.
10) (S)-Malate <=> Oxaloacetate. (S)-Malate + NAD+ <=> Oxaloacetate + NADH + H+ (R00342, EC 1.1.1.37). Catalysed by malate dehydrogenase: BJD96_11405. Alternatively: (S)-Malate + Quinone <=> Oxaloacetate + Hydroquinone (R00361, EC 1.1.5.4). Catalysed by malate dehydrogenase (quinone): BJD96_00905, BJD96_03015.

[Tetrahydrofolate biosynthesis, GTP => THF (module M00126, complete in this genome)]
1) GTP <=> Formamidopyrimidine nucleoside triphosphate. GTP + H2O <=> Formamidopyrimidine nucleoside triphosphate (R00428, EC 3.5.4.16). Catalysed by GTP cyclohydrolase IB: BJD96_12055.
2) Formamidopyrimidine nucleoside triphosphate <=> 2,5-Diaminopyrimidine nucleoside triphosphate. Formamidopyrimidine nucleoside triphosphate + H2O <=> 2,5-Diaminopyrimidine nucleoside triphosphate + Formate (R05046, EC 3.5.4.16). Catalysed by GTP cyclohydrolase IB: BJD96_12055.
3) 2,5-Diaminopyrimidine nucleoside triphosphate <=> 2,5-Diamino-6-(5'-triphosphoryl-3',4'-trihydroxy-2'-oxopentyl)-amino-4-oxopyrimidine (R05048, EC 3.5.4.16). Catalysed by GTP cyclohydrolase IB: BJD96_12055.
4) 2,5-Diamino-6-(5'-triphosphoryl-3',4'-trihydroxy-2'-oxopentyl)-amino-4-oxopyrimidine <=> 7,8-Dihydroneopterin 3'-triphosphate. 7,8-Dihydroneopterin 3'-triphosphate + H2O <=> 2,5-Diamino-6-(5'-triphosphoryl-3',4'-trihydroxy-2'-oxopentyl)-amino-4-oxopyrimidine (R04639, EC 3.5.4.16). Catalysed by GTP cyclohydrolase IB: BJD96_12055.
5) 7,8-Dihydroneopterin 3'-triphosphate <=> Dihydroneopterin phosphate. Reaction R04638. No gene is listed for this step.
6) Dihydroneopterin phosphate <=> 7,8-Dihydroneopterin. Reaction R04621. No gene is listed for this step.
- Alternative to steps 5-6: 7,8-Dihydroneopterin 3'-triphosphate <=> 7,8-Dihydroneopterin. 7,8-Dihydroneopterin 3'-triphosphate + 3 H2O <=> 7,8-Dihydroneopterin + 3 Orthophosphate (R04620, EC 3.1.3.1). Catalysed by alkaline phosphatase: BJD96_03285.
7) 7,8-Dihydroneopterin <=> 6-(Hydroxymethyl)-7,8-dihydropterin. 7,8-Dihydroneopterin <=> Glycolaldehyde + 6-(Hydroxymethyl)-7,8-dihydropterin (R03504, EC 4.1.2.25). Catalysed by 7,8-dihydroneopterin aldolase/epimerase/oxygenase: BJD96_12540.
8) 6-(Hydroxymethyl)-7,8-dihydropterin <=> 6-Hydroxymethyl-7,8-dihydropterin diphosphate. ATP + 6-(Hydroxymethyl)-7,8-dihydropterin <=> AMP + 6-Hydroxymethyl-7,8-dihydropterin diphosphate (R03503, EC 2.7.6.3). Catalysed by 2-amino-4-hydroxy-6-hydroxymethyldihydropteridine diphosphokinase: BJD96_12535.
9) From the product of step 7: 6-(Hydroxymethyl)-7,8-dihydropterin <=> Dihydropteroate. 6-(Hydroxymethyl)-7,8-dihydropterin + 4-Aminobenzoate <=> Dihydropteroate + H2O (R03066, EC 2.5.1.15). Catalysed by dihydropteroate synthase: BJD96_12545.
10) From the product of step 8: 6-Hydroxymethyl-7,8-dihydropterin diphosphate <=> Dihydropteroate. 6-Hydroxymethyl-7,8-dihydropterin diphosphate + 4-Aminobenzoate <=> Diphosphate + Dihydropteroate (R03067, EC 2.5.1.15). Catalysed by dihydropteroate synthase: BJD96_12545.
11) Dihydropteroate <=> Dihydrofolate. ATP + Dihydropteroate + L-Glutamate <=> ADP + Orthophosphate + Dihydrofolate (R02237, EC 6.3.2.12, 6.3.2.17). Catalysed by dihydrofolate synthase / folylpolyglutamate synthase: BJD96_06070.
12) Dihydrofolate <=> Tetrahydrofolate. Tetrahydrofolate + NAD+ <=> Dihydrofolate + NADH + H+ (R00936, EC 1.5.1.3). Catalysed by dihydrofolate reductase: BJD96_07135. Alternatively: Tetrahydrofolate + NADP+ <=> Dihydrofolate + NADPH + H+ (R00939, EC 1.5.1.3). Catalysed by dihydrofolate reductase: BJD96_07135.

[Valine/isoleucine biosynthesis, pyruvate => valine / 2-oxobutanoate => isoleucine (module M00019, complete in this genome)]
1) Pyruvate <=> (S)-2-Acetolactate. (S)-2-Acetolactate + CO2 <=> 2 Pyruvate (R00226, EC 2.2.1.6). Catalysed by acetolactate synthase I/II/III large subunit: BJD96_04575; acetolactate synthase I/III small subunit: BJD96_04570.
2) (S)-2-Acetolactate <=> 3-Hydroxy-3-methyl-2-oxobutanoic acid (R05071, EC 1.1.1.86). Catalysed by ketol-acid reductoisomerase: BJD96_04565.
3) 3-Hydroxy-3-methyl-2-oxobutanoic acid => (R)-2,3-Dihydroxy-3-methylbutanoate. (R)-2,3-Dihydroxy-3-methylbutanoate + NADP+ <=> 3-Hydroxy-3-methyl-2-oxobutanoic acid + NADPH + H+ (R04440, EC 1.1.1.86). Catalysed by ketol-acid reductoisomerase: BJD96_04565.
- Alternative to steps 2-3: (S)-2-Acetolactate => (R)-2,3-Dihydroxy-3-methylbutanoate. (R)-2,3-Dihydroxy-3-methylbutanoate + NADP+ <=> (S)-2-Acetolactate + NADPH + H+ (R04439, EC 1.1.1.86). Catalysed by ketol-acid reductoisomerase: BJD96_04565.
4) (R)-2,3-Dihydroxy-3-methylbutanoate <=> 3-Methyl-2-oxobutanoic acid. (R)-2,3-Dihydroxy-3-methylbutanoate <=> 3-Methyl-2-oxobutanoic acid + H2O (R04441, EC 4.2.1.9). Catalysed by dihydroxy-acid dehydratase: BJD96_12850.
5) 3-Methyl-2-oxobutanoic acid <=> L-Valine. L-Valine + 2-Oxoglutarate <=> 3-Methyl-2-oxobutanoic acid + L-Glutamate (R01214, EC 2.6.1.42). Catalysed by branched-chain amino acid aminotransferase: BJD96_12110.
6) New starting compound: 2-Oxobutanoate <=> (S)-2-Aceto-2-hydroxybutanoate. Pyruvate + 2-Oxobutanoate <=> (S)-2-Aceto-2-hydroxybutanoate + CO2 (R08648, EC 2.2.1.6). Catalysed by acetolactate synthase I/II/III large subunit: BJD96_04575; acetolactate synthase I/III small subunit: BJD96_04570.
7) (S)-2-Aceto-2-hydroxybutanoate <=> (R)-3-Hydroxy-3-methyl-2-oxopentanoate (R05069, EC 1.1.1.86). Catalysed by ketol-acid reductoisomerase: BJD96_04565.
8) (R)-3-Hydroxy-3-methyl-2-oxopentanoate => (R)-2,3-Dihydroxy-3-methylpentanoate. (R)-2,3-Dihydroxy-3-methylpentanoate + NADP+ <=> (R)-3-Hydroxy-3-methyl-2-oxopentanoate + NADPH + H+ (R05068, EC 1.1.1.86). Catalysed by ketol-acid reductoisomerase: BJD96_04565.
9) (R)-2,3-Dihydroxy-3-methylpentanoate <=> (S)-3-Methyl-2-oxopentanoic acid. (R)-2,3-Dihydroxy-3-methylpentanoate <=> (S)-3-Methyl-2-oxopentanoic acid + H2O (R05070, EC 4.2.1.9). Catalysed by dihydroxy-acid dehydratase: BJD96_12850.
10) (S)-3-Methyl-2-oxopentanoic acid <=> L-Isoleucine. L-Isoleucine + 2-Oxoglutarate <=> (S)-3-Methyl-2-oxopentanoic acid + L-Glutamate (R02199, EC 2.6.1.42). Catalysed by branched-chain amino acid aminotransferase: BJD96_12110.

[De novo purine biosynthesis, PRPP + glutamine => IMP (module M00048, complete in this genome)]
1) 5-Phospho-alpha-D-ribose 1-diphosphate + L-Glutamine <=> 5-Phosphoribosylamine. 5-Phosphoribosylamine + Diphosphate + L-Glutamate <=> L-Glutamine + 5-Phospho-alpha-D-ribose 1-diphosphate + H2O (R01072, EC 2.4.2.14). Catalysed by amidophosphoribosyltransferase: BJD96_09570.
2) 5-Phosphoribosylamine <=> 5'-Phosphoribosylglycinamide. ATP + 5-Phosphoribosylamine + Glycine <=> ADP + Orthophosphate + 5'-Phosphoribosylglycinamide (R04144, EC 6.3.4.13). Catalysed by phosphoribosylamine---glycine ligase: BJD96_09550.
3) 5'-Phosphoribosylglycinamide <=> 5'-Phosphoribosyl-N-formylglycinamide. 10-Formyltetrahydrofolate + 5'-Phosphoribosylglycinamide <=> Tetrahydrofolate + 5'-Phosphoribosyl-N-formylglycinamide (R04325, EC 2.1.2.2). Catalysed by phosphoribosylglycinamide formyltransferase 1: BJD96_09560.
4) 5'-Phosphoribosyl-N-formylglycinamide <=> 2-(Formamido)-N1-(5'-phosphoribosyl)acetamidine. ATP + 5'-Phosphoribosyl-N-formylglycinamide + L-Glutamine + H2O <=> ADP + Orthophosphate + 2-(Formamido)-N1-(5'-phosphoribosyl)acetamidine + L-Glutamate (R04463, EC 6.3.5.3). Catalysed by phosphoribosylformylglycinamidine synthase subunit PurS: BJD96_09585; phosphoribosylformylglycinamidine synthase subunit PurQ / glutaminase: BJD96_09580; phosphoribosylformylglycinamidine synthase subunit PurL: BJD96_09575.
5) 2-(Formamido)-N1-(5'-phosphoribosyl)acetamidine <=> Aminoimidazole ribotide. ATP + 2-(Formamido)-N1-(5'-phosphoribosyl)acetamidine <=> ADP + Orthophosphate + Aminoimidazole ribotide (R04208, EC 6.3.3.1). Catalysed by phosphoribosylformylglycinamidine cyclo-ligase: BJD96_09565.
6) Aminoimidazole ribotide <=> 5-Carboxyamino-1-(5-phospho-D-ribosyl)imidazole. ATP + Aminoimidazole ribotide + HCO3- <=> ADP + Orthophosphate + 5-Carboxyamino-1-(5-phospho-D-ribosyl)imidazole (R07404, EC 6.3.4.18). Catalysed by 5-(carboxyamino)imidazole ribonucleotide synthase: BJD96_09595.
7) 5-Carboxyamino-1-(5-phospho-D-ribosyl)imidazole <=> 1-(5-Phospho-D-ribosyl)-5-amino-4-imidazolecarboxylate (R07405, EC 5.4.99.18). Catalysed by 5-(carboxyamino)imidazole ribonucleotide mutase: BJD96_09600.
8) 1-(5-Phospho-D-ribosyl)-5-amino-4-imidazolecarboxylate <=> 1-(5'-Phosphoribosyl)-5-amino-4-(N-succinocarboxamide)-imidazole. ATP + 1-(5-Phospho-D-ribosyl)-5-amino-4-imidazolecarboxylate + L-Aspartate <=> ADP + Orthophosphate + 1-(5'-Phosphoribosyl)-5-amino-4-(N-succinocarboxamide)-imidazole (R04591, EC 6.3.2.6). Catalysed by phosphoribosylaminoimidazole-succinocarboxamide synthase: BJD96_09590.
9) 1-(5'-Phosphoribosyl)-5-amino-4-(N-succinocarboxamide)-imidazole <=> 1-(5'-Phosphoribosyl)-5-amino-4-imidazolecarboxamide. 1-(5'-Phosphoribosyl)-5-amino-4-(N-succinocarboxamide)-imidazole <=> Fumarate + 1-(5'-Phosphoribosyl)-5-amino-4-imidazolecarboxamide (R04559, EC 4.3.2.2). Catalysed by adenylosuccinate lyase: BJD96_04835.
10) 1-(5'-Phosphoribosyl)-5-amino-4-imidazolecarboxamide <=> 1-(5'-Phosphoribosyl)-5-formamido-4-imidazolecarboxamide. 10-Formyltetrahydrofolate + 1-(5'-Phosphoribosyl)-5-amino-4-imidazolecarboxamide <=> Tetrahydrofolate + 1-(5'-Phosphoribosyl)-5-formamido-4-imidazolecarboxamide (R04560, EC 2.1.2.3). Catalysed by phosphoribosylaminoimidazolecarboxamide formyltransferase / IMP cyclohydrolase: BJD96_09555.
11) 1-(5'-Phosphoribosyl)-5-formamido-4-imidazolecarboxamide <=> IMP. IMP + H2O <=> 1-(5'-Phosphoribosyl)-5-formamido-4-imidazolecarboxamide (R01127, EC 3.5.4.10). Catalysed by phosphoribosylaminoimidazolecarboxamide formyltransferase / IMP cyclohydrolase: BJD96_09555.

[Glycolysis (Embden-Meyerhof pathway), glucose => pyruvate (module M00001, complete in this genome)]
1) alpha-D-Glucose <=> alpha-D-Glucose 6-phosphate. ATP + alpha-D-Glucose <=> ADP + alpha-D-Glucose 6-phosphate (R01786, EC 2.7.1.2). Catalysed by glucokinase: BJD96_06610.
2) alpha-D-Glucose 6-phosphate <=> D-Fructose 6-phosphate (R13199, EC 5.3.1.9). Catalysed by glucose-6-phosphate isomerase: BJD96_10050.
3) D-Fructose 6-phosphate <=> D-Fructose 1,6-bisphosphate. ATP + D-Fructose 6-phosphate <=> ADP + D-Fructose 1,6-bisphosphate (R00756, EC 2.7.1.11). Catalysed by 6-phosphofructokinase 1: BJD96_05900.
4) D-Fructose 1,6-bisphosphate <=> Glycerone phosphate + D-Glyceraldehyde 3-phosphate (R01068, EC 4.1.2.13). Catalysed by fructose-bisphosphate aldolase, class I: BJD96_01395; fructose-bisphosphate aldolase, class II: BJD96_04175.
5) Glycerone phosphate <=> D-Glyceraldehyde 3-phosphate. D-Glyceraldehyde 3-phosphate <=> Glycerone phosphate (R01015, EC 5.3.1.1). Catalysed by triosephosphate isomerase (TIM): BJD96_10965.
6) D-Glyceraldehyde 3-phosphate <=> 3-Phospho-D-glyceroyl phosphate. D-Glyceraldehyde 3-phosphate + Orthophosphate + NAD+ <=> 3-Phospho-D-glyceroyl phosphate + NADH + H+ (R01061, EC 1.2.1.12, 1.2.1.59). Catalysed by glyceraldehyde 3-phosphate dehydrogenase (phosphorylating): BJD96_10975; glyceraldehyde-3-phosphate dehydrogenase (NAD(P)+) (phosphorylating): BJD96_05955. Alternatively: D-Glyceraldehyde 3-phosphate + Orthophosphate + NADP+ <=> 3-Phospho-D-glyceroyl phosphate + NADPH + H+ (R01063, EC 1.2.1.59). Catalysed by glyceraldehyde-3-phosphate dehydrogenase (NAD(P)+) (phosphorylating): BJD96_05955.
7) 3-Phospho-D-glyceroyl phosphate <=> 3-Phospho-D-glycerate. ATP + 3-Phospho-D-glycerate <=> ADP + 3-Phospho-D-glyceroyl phosphate (R01512, EC 2.7.2.3). Catalysed by phosphoglycerate kinase: BJD96_10970.
8) 3-Phospho-D-glycerate <=> 2-Phospho-D-glycerate. 2-Phospho-D-glycerate <=> 3-Phospho-D-glycerate (R01518, EC 5.4.2.11, 5.4.2.12). Catalysed by 2,3-bisphosphoglycerate-dependent phosphoglycerate mutase: BJD96_02720, BJD96_13135; 2,3-bisphosphoglycerate-independent phosphoglycerate mutase: BJD96_10960.
9) 2-Phospho-D-glycerate <=> Phosphoenolpyruvate. 2-Phospho-D-glycerate <=> Phosphoenolpyruvate + H2O (R00658, EC 4.2.1.11). Catalysed by enolase 1/2/3: BJD96_10955.
10) Phosphoenolpyruvate <=> Pyruvate. ATP + Pyruvate <=> ADP + Phosphoenolpyruvate (R00200, EC 2.7.1.40). Catalysed by pyruvate kinase: BJD96_05905.

[Methionine biosynthesis, aspartate => homoserine => methionine (module M00017, complete in this genome)]
1) L-Aspartate <=> 4-Phospho-L-aspartate. ATP + L-Aspartate <=> ADP + 4-Phospho-L-aspartate (R00480, EC 2.7.2.4). Catalysed by aspartate kinase: BJD96_07325, BJD96_08035.
2) 4-Phospho-L-aspartate <=> L-Aspartate 4-semialdehyde. L-Aspartate 4-semialdehyde + Orthophosphate + NADP+ <=> 4-Phospho-L-aspartate + NADPH + H+ (R02291, EC 1.2.1.11). Catalysed by aspartate-semialdehyde dehydrogenase: BJD96_07320.
3) L-Aspartate 4-semialdehyde <=> L-Homoserine. L-Homoserine + NAD+ <=> L-Aspartate 4-semialdehyde + NADH + H+ (R01773, EC 1.1.1.3). Catalysed by homoserine dehydrogenase: BJD96_08030. Alternatively: L-Homoserine + NADP+ <=> L-Aspartate 4-semialdehyde + NADPH + H+ (R01775, EC 1.1.1.3). Catalysed by homoserine dehydrogenase: BJD96_08030.
4) L-Homoserine <=> O-Succinyl-L-homoserine. Succinyl-CoA + L-Homoserine <=> CoA + O-Succinyl-L-homoserine (R01777, EC 2.3.1.46). Catalysed by homoserine O-acetyltransferase/O-succinyltransferase: BJD96_00060.
5) O-Succinyl-L-homoserine <=> L-Cystathionine. O-Succinyl-L-homoserine + L-Cysteine <=> L-Cystathionine + Succinate (R03260, EC 2.5.1.48). Catalysed by cystathionine gamma-synthase: BJD96_13625.
6) From the product of step 3: L-Homoserine <=> O-Phospho-L-homoserine. ATP + L-Homoserine <=> ADP + O-Phospho-L-homoserine (R01771, EC 2.7.1.39). Catalysed by homoserine kinase: BJD96_08020.
7) O-Phospho-L-homoserine <=> L-Cystathionine. Reaction R13363. No gene is listed for this step.
8) L-Cystathionine <=> L-Homocysteine. L-Cystathionine + H2O <=> L-Homocysteine + Ammonia + Pyruvate (R01286, EC 4.4.1.13). Catalysed by cysteine-S-conjugate beta-lyase: BJD96_13630; cysteine-S-conjugate beta-lyase: BJD96_01210.
9) L-Homocysteine <=> L-Methionine. 5-Methyltetrahydrofolate + L-Homocysteine <=> Tetrahydrofolate + L-Methionine (R00946, EC 2.1.1.13). Catalysed by methionine synthase / methylenetetrahydrofolate reductase (NADH): BJD96_13635. Alternatively: 5-Methyltetrahydropteroyltri-L-glutamate + L-Homocysteine <=> Tetrahydropteroyltri-L-glutamate + L-Methionine (R04405, EC 2.1.1.14). Catalysed by 5-methyltetrahydropteroyltriglutamate--homocysteine methyltransferase: BJD96_13640.

[Riboflavin biosynthesis, plants and bacteria, GTP => riboflavin/FMN/FAD (module M00125, complete in this genome)]
1) GTP <=> 2,5-Diamino-6-(5-phospho-D-ribosylamino)pyrimidin-4(3H)-one. GTP + 4 H2O <=> Formate + 2,5-Diamino-6-(5-phospho-D-ribosylamino)pyrimidin-4(3H)-one + 2 Orthophosphate (R00425, EC 3.5.4.25). Catalysed by 3,4-dihydroxy 2-butanone 4-phosphate synthase / GTP cyclohydrolase II: BJD96_05550.
2) 2,5-Diamino-6-(5-phospho-D-ribosylamino)pyrimidin-4(3H)-one <=> 5-Amino-6-(5'-phosphoribosylamino)uracil. 2,5-Diamino-6-(5-phospho-D-ribosylamino)pyrimidin-4(3H)-one + H2O <=> 5-Amino-6-(5'-phosphoribosylamino)uracil + Ammonia (R03459, EC 3.5.4.26). Catalysed by diaminohydroxyphosphoribosylaminopyrimidine deaminase / 5-amino-6-(5-phosphoribosylamino)uracil reductase: BJD96_05540.
3) 5-Amino-6-(5'-phosphoribosylamino)uracil <=> 5-Amino-6-(5'-phospho-D-ribitylamino)uracil. 5-Amino-6-(5'-phospho-D-ribitylamino)uracil + NADP+ <=> 5-Amino-6-(5'-phosphoribosylamino)uracil + NADPH + H+ (R03458, EC 1.1.1.193). Catalysed by diaminohydroxyphosphoribosylaminopyrimidine deaminase / 5-amino-6-(5-phosphoribosylamino)uracil reductase: BJD96_05540.
4) 5-Amino-6-(5'-phospho-D-ribitylamino)uracil <=> 5-Amino-6-(1-D-ribitylamino)uracil. 5-Amino-6-(5'-phospho-D-ribitylamino)uracil + H2O <=> 5-Amino-6-(1-D-ribitylamino)uracil + Orthophosphate (R07280, EC 3.1.3.104). Catalysed by 5-amino-6-(5-phospho-D-ribitylamino)uracil phosphatase: BJD96_09990.
5) New starting compound: D-Ribulose 5-phosphate <=> L-3,4-Dihydroxybutan-2-one 4-phosphate. D-Ribulose 5-phosphate <=> L-3,4-Dihydroxybutan-2-one 4-phosphate + Formate (R07281, EC 4.1.99.12). Catalysed by 3,4-dihydroxy 2-butanone 4-phosphate synthase / GTP cyclohydrolase II: BJD96_05550.
6) 5-Amino-6-(1-D-ribitylamino)uracil + L-3,4-Dihydroxybutan-2-one 4-phosphate <=> 6,7-Dimethyl-8-(D-ribityl)lumazine. 5-Amino-6-(1-D-ribitylamino)uracil + L-3,4-Dihydroxybutan-2-one 4-phosphate <=> 6,7-Dimethyl-8-(D-ribityl)lumazine + 2 H2O + Orthophosphate (R04457, EC 2.5.1.78). Catalysed by 6,7-dimethyl-8-ribityllumazine synthase: BJD96_05555.
7) 6,7-Dimethyl-8-(D-ribityl)lumazine <=> Riboflavin. 2 6,7-Dimethyl-8-(D-ribityl)lumazine <=> Riboflavin + 5-Amino-6-(1-D-ribitylamino)uracil (R00066, EC 2.5.1.9). Catalysed by riboflavin synthase: BJD96_05545.
8) Riboflavin <=> FMN. ATP + Riboflavin <=> ADP + FMN (R00549, EC 2.7.1.26). Catalysed by riboflavin kinase / FMN adenylyltransferase: BJD96_08290.
9) FMN <=> FAD. ATP + FMN <=> Diphosphate + FAD (R00161, EC 2.7.7.2). Catalysed by riboflavin kinase / FMN adenylyltransferase: BJD96_08290.

[Gluconeogenesis, oxaloacetate => fructose-6P (module M00003, complete in this genome)]
1) Oxaloacetate <=> Phosphoenolpyruvate. ATP + Oxaloacetate <=> ADP + Phosphoenolpyruvate + CO2 (R00341, EC 4.1.1.49). Catalysed by phosphoenolpyruvate carboxykinase (ATP): BJD96_05460.
2) Phosphoenolpyruvate <=> 2-Phospho-D-glycerate. Reaction R00658 (BJD96_10955), as in step 9 of module M00001.
3) 2-Phospho-D-glycerate <=> 3-Phospho-D-glycerate. Reaction R01518 (BJD96_02720, BJD96_13135, BJD96_10960), as in step 8 of module M00001.
4) 3-Phospho-D-glycerate <=> 3-Phospho-D-glyceroyl phosphate. Reaction R01512 (BJD96_10970), as in step 7 of module M00001.
5) 3-Phospho-D-glyceroyl phosphate <=> D-Glyceraldehyde 3-phosphate. Reaction R01061 (BJD96_10975, BJD96_05955), as in step 6 of module M00001. Alternatively: Reaction R01063 (BJD96_05955), as in step 6 of module M00001.
6) D-Glyceraldehyde 3-phosphate <=> Glycerone phosphate. Reaction R01015 (BJD96_10965), as in step 5 of module M00001.
7) Glycerone phosphate + D-Glyceraldehyde 3-phosphate <=> D-Fructose 1,6-bisphosphate. Reaction R01068 (BJD96_01395, BJD96_04175), as in step 4 of module M00001.
8) D-Fructose 1,6-bisphosphate <=> D-Fructose 6-phosphate. D-Fructose 1,6-bisphosphate + H2O <=> D-Fructose 6-phosphate + Orthophosphate (R00762, EC 3.1.3.11). Catalysed by fructose-1,6-bisphosphatase III: BJD96_02330.

[Menaquinone biosynthesis, chorismate (+ polyprenyl-PP) => menaquinol (module M00116, complete in this genome)]
1) Chorismate <=> Isochorismate (R01717, EC 5.4.4.2). Catalysed by menaquinone-specific isochorismate synthase: BJD96_09700.
2) Isochorismate <=> 2-Succinyl-5-enolpyruvyl-6-hydroxy-3-cyclohexene-1-carboxylate. Isochorismate + 2-Oxoglutarate <=> 2-Succinyl-5-enolpyruvyl-6-hydroxy-3-cyclohexene-1-carboxylate + CO2 (R08165, EC 2.2.1.9). Catalysed by 2-succinyl-5-enolpyruvyl-6-hydroxy-3-cyclohexene-1-carboxylate synthase: BJD96_09695.
3) 2-Succinyl-5-enolpyruvyl-6-hydroxy-3-cyclohexene-1-carboxylate <=> (1R,6R)-6-Hydroxy-2-succinylcyclohexa-2,4-diene-1-carboxylate. 2-Succinyl-5-enolpyruvyl-6-hydroxy-3-cyclohexene-1-carboxylate <=> (1R,6R)-6-Hydroxy-2-succinylcyclohexa-2,4-diene-1-carboxylate + Pyruvate (R08166, EC 4.2.99.20). Catalysed by 2-succinyl-6-hydroxy-2,4-cyclohexadiene-1-carboxylate synthase: BJD96_09690.
4) (1R,6R)-6-Hydroxy-2-succinylcyclohexa-2,4-diene-1-carboxylate <=> 2-Succinylbenzoate. 2-Succinylbenzoate + H2O <=> (1R,6R)-6-Hydroxy-2-succinylcyclohexa-2,4-diene-1-carboxylate (R04031, EC 4.2.1.113). Catalysed by o-succinylbenzoate synthase: BJD96_05435.
5) 2-Succinylbenzoate <=> 2-Succinylbenzoyl-CoA. ATP + 2-Succinylbenzoate + CoA <=> AMP + Diphosphate + 2-Succinylbenzoyl-CoA (R04030, EC 6.2.1.26). Catalysed by o-succinylbenzoate---CoA ligase: BJD96_05430.
